1262944.0 (lanl/friendlyNets): Biotin metabolism
Organism: Roseburia sp. CAG:303
6 reactions and 1 gene.
The model file names no subsystems; reactions are grouped by the subsystem or pathway that their identifiers have in BiGG, VMH, KEGG or MetaCyc, so a group may be only a fragment of its pathway.

reaction | equation | compartment | EC | gene rule | PMID
rxn00792_c0: Biotin:CoA ligase (AMP-forming) | BIOT + ATP => PPi + Biotinyl-5-AMP | cytosol | 6.2.1.11, 6.3.4.10, 6.3.4.11 | CDE52973.1 | -
rxn06864_c0: Biotinyl-5'-AMP:apo-[carboxylase] ligase (AMP-forming) | Biotinyl-5-AMP + Apo-[carboxylase] <=> AMP + H+ + Holo-[carboxylase] | cytosol | 6.3.4.10, 6.3.4.11, 6.3.4.15 | CDE52973.1 | -
rxn16573_c0: pimelyl-[acyl-carrier protein] methyl ester hydrolase | O-[S-(6-methoxycarbonylhexanoyl)pantetheine-4'-phosphoryl]-L-serine(1-) residue + H2O => 7-Hydroxy-7-oxoheptanoyl-[acyl-carrier protein] + Methanol | cytosol | 3.1.1.85 | - | -
rxn21864_c0: RXN-11484 | L-Alanine + H+ + 7-Hydroxy-7-oxoheptanoyl-[acyl-carrier protein] => CO2 + 8-Amino-7-oxononanoate + ACP | cytosol | 2.3.1.47 | - | -
rxn02312_c0: S-Adenosyl-L-methionine:8-amino-7-oxononanoate aminotransferase | 8-Amino-7-oxononanoate + S-Adenosyl-L-methionine => 7-8-Diaminononanoate + S-Adenosyl-4-methylthio-2-oxobutanoate | cytosol | 2.6.1.62 | - | -
rxn02277_c0: 7,8-Diaminononanoate:carbon-dioxide cyclo-ligase | ATP + CO2 + 7-8-Diaminononanoate => ADP + Phosphate + 3 H+ + Dethiobiotin | cytosol | 6.3.3.3 | - | -